One subsystem of agita_genomic (mishakula-group/Dechloromonas_agitata_GSM), a genome-scale metabolic model of an organism or community that the file does not name: 5 reactions and 2 genes.

- L-Serine-c0 -> Pyruvate-c0 + NH3-c0 in the cytosol. L-serine ammonia-lyase (EC 4.3.1.19, 4.2.1.16), encoded by NZ_KI912532_1_993246_991717.
- L-Serine-c0 <-> H2O-c0 + Dehydroalanine-c0 in the cytosol. L-Serine hydro-lyase (EC 4.3.1.17, 4.2.1.13), encoded by NZ_KI912532_1_993246_991717.
- H2O-c0 + Dehydroalanine-c0 -> Pyruvate-c0 + NH3-c0 in the cytosol. 2-Aminoacrylate aminohydrolase (EC 4.3.1.17, 4.2.1.13), encoded by NZ_KI912532_1_993246_991717.
- H2O-c0 + Glycine-c0 + 5-10-Methylenetetrahydrofolate <-> L-Serine-c0 + Tetrahydrofolate in the cytosol. 5,10-Methylenetetrahydrofolate:glycine hydroxymethyltransferase (EC 2.1.2.1), encoded by NZ_KI912532_1_1529234_1530475.
- L-Serine-c0 + H4MPT-c0 -> H2O-c0 + Glycine-c0 + 5,10-Methylenetetrahydromethanopterin in the cytosol. 5,10-methylenetetrahydromethanopterin:glycine hydroxymethyltransferase (EC 2.1.2.1), encoded by NZ_KI912532_1_1529234_1530475. Closed in the default model.

Subsystem: glycine betaine degradation III